Results_151012_ethanol_0.25_iMM904_NADcorrected_1127_FTHFLm (tlawrence3/Tasmanian-Devil): Glycine and Serine Metabolism
Organism: Saccharomyces cerevisiae S288C
3 reactions and 6 genes.
The model file names no subsystems; reactions are grouped by the subsystem or pathway that their identifiers have in BiGG, VMH, KEGG or MetaCyc, so a group may be only a fragment of its pathway.

1. Alanine glyoxylate aminotransferase  irreversible (R_AGTi), EC 2.6.1.44
   L_Alanine + Glyoxylate => Glycine + Pyruvate  (cytosol)
   Genes: AGX1 [YFL030W]

2. Glycine hydroxymethyltransferase, reversible (R_GHMT2r), EC 2.1.2.1
   L_Serine + 5 6 7 8 Tetrahydrofolate <=> Glycine + H2O + 5 10 Methylenetetrahydrofolate  (cytosol)
   Genes: SHM2 [YLR058C]

3. Glycine cleavage system  mitochondrial (R_GLYCLm), EC 1.4.4.2, 1.8.1.4, 2.1.2.10
   Glycine + NAD+ + 5 6 7 8 Tetrahydrofolate => CO2 + 5 10 Methylenetetrahydrofolate + Nicotinamide adenine dinucleotide reduced + Ammonium  (mitochondrion)
   Genes: GCV1 [YDR019C] and GCV2 [YMR189W] and GCV3 [YAL044C] and LPD1 [YFL018C]

Genes: AGX1, SHM2, GCV1, GCV2, GCV3, LPD1